One subsystem of Xanthomonas_axonopodis_pv__manihotis_str__CIO151_SEED_model (davidoctaviobotero/Xpm_metabolic_model), a genome-scale metabolic model of Xanthomonas axonopodis: 3 reactions and 4 genes.
The model file names no subsystems; reactions are grouped by the subsystem or pathway that their identifiers have in BiGG, VMH, KEGG or MetaCyc, so a group may be only a fragment of its pathway.

1. 3 Hydroxybutanoate NAD oxidoreductase, EC 1.1.1.30
   NAD + (R)-3-Hydroxybutanoate ⇌ NADH + H+ + Acetoacetate  (cytosol_0)
   Genes: fig|1185660.4.peg.2357

2. succinyl CoA acetoacetate CoA transferase, EC 2.8.3.5
   Succinyl-CoA + Acetoacetate ⇌ Succinate + Acetoacetyl-CoA  (cytosol_0)
   Genes: fig|1185660.4.peg.3415

3. S 3 hydroxy 3 methylglutaryl CoA acetoacetate lyase acetyl CoA forming, EC 4.1.3.4
   HMG-CoA ⇌ Acetyl-CoA + Acetoacetate  (cytosol_0)
   Genes: fig|1185660.4.peg.1896 or fig|1185660.4.peg.1897

Genes: fig|1185660.4.peg.3415, fig|1185660.4.peg.2357, fig|1185660.4.peg.1896, fig|1185660.4.peg.1897

Subsystem: Synthesis and degradation of ketone bodies